Steroid hormone biosynthesis in Shewanella sp. (strain W3-18-1)
Subsystem of Path2Models BMID000000140728, a genome-scale metabolic model of Shewanella sp. (strain W3-18-1). It holds 3 reactions and 1 gene.
The model assigns no subsystems; reactions are grouped by the KEGG pathway of their KEGG reaction, so a group may be only a fragment of its pathway. Arrows are two-way because the pipeline did not curate directions.

1. Testosterone:NADP+ 17-oxidoreductase, EC 1.1.1.239, 1.1.1.51, 1.1.1.62, 1.1.1.63, 1.1.1.64
   H(+) + androstenedione + NADPH <=> testosterone + NADP(+)  (intracellular)
   Genes: MetaCyc_GCOY_2749_MONOMER

2. Androsterone:NADP+ oxidoreductase, EC 1.1.1.209, 1.1.1.213, 1.1.1.50
   H(+) + 5alpha-androstane-3,17-dione + NADPH <=> NADP(+) + androsterone  (intracellular)

3. Pregnenolone:NAD+ 3-oxidoreductase, EC 1.1.1.145, 1.1.1.51, 5.3.3.1
   H(+) + NADH(2-) + progesterone <=> pregnenolone + NAD(+)  (intracellular)
   Genes: MetaCyc_GCOY_2749_MONOMER